Ubiquinone and other terpenoid-quinone biosynthesis in Escherichia coli KTE1
Subsystem of AGORA2 Escherichia coli KTE1, a genome-scale metabolic model of Escherichia coli KTE1, version 2.01. It holds 28 reactions and 18 genes.

1. oxidoreductase (2OMMBOX), EC 1.14.13.-
   2-Octaprenyl-3-methyl-6-methoxy-1,4-benzoquinone + NADPH + O2 → H2O + NADP+ + 2-Octaprenyl-3-methyl-5-hydroxy-6-methoxy-1,4-benzoquinone  (cytosol)
   Genes: 1169315.3.1435_16.peg
   MetaNetX MNXR60025

2. 3-demethylubiquinone-9 3-o-methyltransferase (DMQMT2), EC 2.1.1.64
   S-Adenosyl-L-methionine + 2-Octaprenyl-3-methyl-5-hydroxy-6-methoxy-1,4-benzoquinone ⇌ S-Adenosyl-L-homocysteine + Ubiquinone-8  (cytosol)
   Genes: 1169315.3.3255_11.peg or 1169315.3.3255_11.peg or 1169315.3.532_11.peg or 1169315.3.532_11.peg
   MetaNetX MNXR85363

3. S-adenosylmethione,2-demthylmenaquinone methyltransferase (menaquinone 7) (AMMQT72)
   S-Adenosyl-L-homocysteine + Menaquinol 7 + NADP+ → 2-Demethylmenaquinone 7 + S-Adenosyl-L-methionine + NADPH  (cytosol)
   MetaNetX MNXR93929

4. 1,4-dihydroxy-2-naphthoate polyprenyltransferase (DHNAOT7), EC 2.5.1.74
   2-Demethylmenaquinone 7 + CO2 + NADH + Diphosphate → 1,4-Dihydroxy-2-naphthoate + all-trans-Heptaprenyl diphosphate + NAD+  (cytosol)
   MetaNetX MNXR79883

5. 1,4-dihydroxy-2-naphthoate octaprenyltransferase (DHNAOT)
   1,4-Dihydroxy-2-naphthoate + all-trans-Octaprenyl diphosphate → 2-Demethylmenaquinone 8 + CO2 + H+ + Diphosphate  (cytosol)
   Genes: 1169315.3.5135.peg

6. S-adenosylmethione:2-demthylmenaquinone methyltransferase (menaquinone 8) (AMMQT8r)
   2-Demethylmenaquinone 8 + S-Adenosyl-L-methionine ⇌ S-Adenosyl-L-homocysteine + H+ + Menaquinone 8  (cytosol)
   Genes: 1169315.3.5033.peg
   MetaNetX MNXR68360

7. 1,4-dihydroxy-2-naphthoate octaprenyltransferase (DHNAOT4), EC 2.5.1.74
   1,4-Dihydroxy-2-naphthoate + H+ + all-trans-Octaprenyl diphosphate → 2-Demethylmenaquinol 8 + CO2 + Diphosphate  (cytosol)
   MetaNetX MNXR55224

8. S-adenosylmethione:2-demthylmenaquinole methyltransferase (menaquinone 8) (AMMQLT8), EC 2.1.1.163
   2-Demethylmenaquinol 8 + S-Adenosyl-L-methionine → S-Adenosyl-L-homocysteine + H+ + Menaquinol 8  (cytosol)
   MetaNetX MNXR710

9. 3-Dimethylubiquinonol 3-methyltransferase (DMQMT), EC 2.1.1.64
   2-Octaprenyl-3-methyl-5-hydroxy-6-methoxy-1,4-benzoquinol + S-Adenosyl-L-methionine → S-Adenosyl-L-homocysteine + H+ + Ubiquinol-8  (cytosol)
   MetaNetX MNXR1632

10. 2-octaprenyl-6-hydroxyphenol methylase (OHPHM), EC 2.1.1.222, 2.1.1.64
   2-Octaprenyl-6-hydroxyphenol + S-Adenosyl-L-methionine → 2-Octaprenyl-6-methoxyphenol + S-Adenosyl-L-homocysteine + H+  (cytosol)
   Genes: 1169315.3.3255_11.peg or 1169315.3.3255_11.peg or 1169315.3.532_11.peg or 1169315.3.532_11.peg
   MetaNetX MNXR3953

11. 2-octaprenyl-6-methoxyphenol hydroxylase (2OMPHH), EC 1.14.13.-
   2-Octaprenyl-6-methoxyphenol + O2 → 2-Octaprenyl-6-methoxy-1,4-benzoquinone + H2O  (cytosol)
   Genes: 1169315.3.3945.peg
   MetaNetX MNXR80794

12. 2-octaprenyl-6-methoxyphenol hydroxylase (anaerobic) (OMPHHX3), EC 1.14.13.-
   2-Octaprenyl-6-methoxyphenol + 2 ATP + 3 H2O + NAD+ → 2-Octaprenyl-6-methoxy-1,4-benzoquinol + 2 ADP + 3 H+ + NADH + 2 phosphate  (cytosol)

13. 2-Octaprenyl-6-methoxy-benzoquinol methylase (OMBZLM), EC 2.1.1.201
   2-Octaprenyl-6-methoxy-1,4-benzoquinol + S-Adenosyl-L-methionine → 2-Octaprenyl-3-methyl-6-methoxy- 1,4-benzoquinol + S-Adenosyl-L-homocysteine + H+  (cytosol)
   MetaNetX MNXR69584

14. 2-Octaprenyl-3-methyl-6-methoxy-1,4-benzoquinol hydroxylase (anaerobic) (OMMBLHX3), EC 1.14.13.-
   2-Octaprenyl-3-methyl-6-methoxy- 1,4-benzoquinol + 2 ATP + 3 H2O + NAD+ → 2-Octaprenyl-3-methyl-5-hydroxy-6-methoxy-1,4-benzoquinol + 2 ADP + 3 H+ + NADH + 2 phosphate  (cytosol)
   MetaNetX MNXR69587

15. Chorismate pyruvate lyase (CHRPL), EC 4.1.3.40
   chorismate → 4-hydroxybenzoate + Pyruvate  (cytosol)
   Genes: 1169315.3.228_1.peg
   MetaNetX MNXR1161

16. Hydroxybenzoate octaprenyltransferase (HBZOPT), EC 2.5.1.39
   4-hydroxybenzoate + all-trans-Octaprenyl diphosphate → 3-Octaprenyl-4-hydroxybenzoate + Diphosphate  (cytosol)
   Genes: 1169315.3.229_4.peg
   MetaNetX MNXR55621

17. Octaprenyl-hydroxybenzoate decarboxylase (OPHBDC), EC 4.1.1.-
   3-Octaprenyl-4-hydroxybenzoate + H+ → 2-Octaprenylphenol + CO2  (cytosol)
   Genes: 1169315.3.5041_6.peg
   MetaNetX MNXR3978

18. R04987 (NOPHMO), EC 1.14.13.-
   2-Octaprenylphenol + H+ + NADPH + O2 → 2-Octaprenyl-6-hydroxyphenol + H2O + NADP+  (cytosol)
   Genes: 1169315.3.3944.peg
   MetaNetX MNXR15867

19. 2-Octaprenylphenol hydroxylase (anaerobic) (OPHHX3)
   2-Octaprenylphenol + 2 ATP + 3 H2O + NAD+ → 2-Octaprenyl-6-hydroxyphenol + 2 ADP + 3 H+ + NADH + 2 phosphate  (cytosol)
   MetaNetX MNXR3981

20. 2 succinyl 6 hydroxy 2 4 cyclohexadiene 1 carboxylate synthase (2S6HCC), EC 4.2.99.20, 2.2.1.9
   2-Oxoglutarate + H+ + Isochorismate ⇌ 2-Succinyl-6-hydroxy-2,4-cyclohexadiene-1-carboxylate + CO2 + Pyruvate  (cytosol)
   MetaNetX MNXR27537

21. O-succinylbenzoate-CoA synthase (SUCBZS), EC 4.2.1.-
   2-Succinyl-6-hydroxy-2,4-cyclohexadiene-1-carboxylate → H2O + o-Succinylbenzoate  (cytosol)
   Genes: 1169315.3.3289.peg
   MetaNetX MNXR4945

22. o-succinylbenzoate-CoA ligase (SUCBZL), EC 6.2.1.26
   ATP + CoA + o-Succinylbenzoate → AMP + Diphosphate + O-Succinylbenzoyl-CoA  (cytosol)
   Genes: 1169315.3.3288.peg
   MetaNetX MNXR4944

23. 1,4-dihydroxy-2-naphthoyl-CoA synthase (DHNAS)
   H+ + O-Succinylbenzoyl-CoA → 1,4-Dihydroxy-2-naphthoyl-CoA + H2O  (cytosol)
   Genes: WAS_RS19450

24. 1,4-dihydroxy-2-naphthoyl-CoA hydrolase (NCOAH)
   1,4-Dihydroxy-2-naphthoyl-CoA + H2O → CoA + 1,4-Dihydroxy-2-naphthoate + H+  (cytosol)
   Genes: 1169315.3.2660.peg

25. naphthoate synthase (NPHS), EC 4.1.3.36
   O-Succinylbenzoyl-CoA → CoA + 1,4-Dihydroxy-2-naphthoate  (cytosol)
   Genes: 1169315.3.3290.peg
   MetaNetX MNXR3857

26. isochorismate synthase (ICHORS), EC 5.4.99.6
   chorismate ⇌ Isochorismate  (cytosol)
   Genes: 1169315.3.3293.peg
   MetaNetX MNXR3070

27. 2-succinyl-5-enolpyruvyl-6-hydroxy-3-cyclohexene-1-carboxylic-acid synthase (SEPHCHS), EC 2.2.1.9
   2-Oxoglutarate + H+ + Isochorismate → 2-Succinyl-5-enolpyruvyl-6-hydroxy-3-cyclohexene-1-carboxylate + CO2  (cytosol)
   Genes: 1169315.3.3292.peg
   MetaNetX MNXR57284

28. 2-succinyl-6-hydroxy-2,4-cyclohexadiene-1-carboxylate synthase (SHCHCS3), EC 4.2.99.20
   2-Succinyl-5-enolpyruvyl-6-hydroxy-3-cyclohexene-1-carboxylate → 2-Succinyl-6-hydroxy-2,4-cyclohexadiene-1-carboxylate + Pyruvate  (cytosol)
   Genes: 1169315.3.3291.peg
   MetaNetX MNXR57288

Genes: 1169315.3.1435_16.peg, 1169315.3.3945.peg, 1169315.3.5033.peg, 1169315.3.228_1.peg, 1169315.3.5135.peg, WAS_RS19450, 1169315.3.3255_11.peg, 1169315.3.532_11.peg, 1169315.3.229_4.peg, 1169315.3.3293.peg, 1169315.3.2660.peg, 1169315.3.3944.peg, 1169315.3.3290.peg, 1169315.3.5041_6.peg, 1169315.3.3292.peg, 1169315.3.3291.peg, 1169315.3.3288.peg, 1169315.3.3289.peg